One subsystem of Path2Models BMID000000140661, a genome-scale metabolic model of Acinetobacter baumannii (strain SDF): 16 reactions and 21 genes.
The model assigns no subsystems; reactions are grouped by the KEGG pathway of their KEGG reaction, so a group may be only a fragment of its pathway. Arrows are two-way because the pipeline did not curate directions.

1. Acetyl-CoA:acetyl-CoA C-acetyltransferase, EC 2.3.1.16, 2.3.1.9
   CoA + acetoacetyl-CoA(4-) <=> 2 acetyl-CoA(4-)  (intracellular)
   Genes: ABSDF0591 or ABSDF0602 or ABSDF2214

2. 1-Deoxy-D-xylulose-5-phosphate pyruvate-lyase (carboxylating), EC 2.2.1.7
   H(+) + pyruvate + D-glyceraldehyde 3-phosphate <=> CO(2) + 1-deoxy-D-xylulose 5-phosphate(2-)  (intracellular)
   Genes: ABSDF0389 or MetaCyc_GCL9_3035_MONOMER

3. 1-Deoxy-D-xylulose-5-phosphate isomeroreductase, EC 1.1.1.267
   H(+) + NADPH + 1-deoxy-D-xylulose 5-phosphate(2-) <=> 2-C-methyl-D-erythritol 4-phosphate(2-) + NADP(+)  (intracellular)
   Genes: ABSDF1684 or MetaCyc_GCL9_3034_MONOMER

4. CTP: 2-C-Methyl-D-erythritol 4-phosphate cytidylyltransferase, EC 2.7.7.60
   H(+) + diphosphate(3-) + 4-CDP-2-C-methyl-D-erythritol(2-) <=> H(+) + 2-C-methyl-D-erythritol 4-phosphate(2-) + CTP(3-)  (intracellular)
   Genes: ABSDF2025 or MetaCyc_GCL9_3227_MONOMER

5. dimethyallyl diphosphate:NADP+ oxidoreductase, EC 1.17.1.2
   Dimethylallyl diphosphate + H2O + NADP(+) <=> H(+) + NADPH + 1-hydroxy-2-methyl-2-(E)-butenyl 4-diphosphate  (intracellular)
   Genes: ABSDF0323 or MetaCyc_GCL9_3230_MONOMER

6. (E)-4-hydroxy-3-methylbut-2-en-1-yl-diphosphate:oxidized ferredoxin oxidoreductase (hydrating), EC 1.17.7.1
   H(+) + 2-C-methyl-D-erythritol 2,4-cyclic diphosphate(2-) + 2 reduced ferredoxin <=> 2 oxidized ferredoxin + H2O + 1-hydroxy-2-methyl-2-(E)-butenyl 4-diphosphate  (intracellular)
   Genes: ABSDF3001 or MetaCyc_GCL9_3229_MONOMER

7. R08210, EC 1.17.1.2
   Dimethylallyl diphosphate + H2O + NAD(+) <=> H(+) + NADH(2-) + 1-hydroxy-2-methyl-2-(E)-butenyl 4-diphosphate  (intracellular)
   Genes: ABSDF0323

8. isopentenyl-diphosphate:NAD(P)+ oxidoreductase, EC 1.17.1.2
   H2O + NADP(+) + Isopentenyl diphosphate <=> H(+) + NADPH + 1-hydroxy-2-methyl-2-(E)-butenyl 4-diphosphate  (intracellular)
   Genes: ABSDF0323 or MetaCyc_GCL9_3230_MONOMER

9. isopentenyl-diphosphate:NAD+ oxidoreductase, EC 1.17.1.2
   H2O + NAD(+) + Isopentenyl diphosphate <=> H(+) + NADH(2-) + 1-hydroxy-2-methyl-2-(E)-butenyl 4-diphosphate  (intracellular)
   Genes: ABSDF0323

10. 2-Phospho-4-(cytidine 5'-diphospho)-2-C-methyl-D-erythritol CMP-lyase (cyclizing), EC 4.6.1.12
   4-CDP-2-C-methyl-D-erythritol 2-phosphate <=> 2-C-methyl-D-erythritol 2,4-cyclic diphosphate(2-) + CMP  (intracellular)
   Genes: ABSDF1672 or MetaCyc_GCL9_3228_MONOMER

11. Isopentenyl-diphosphate delta3-delta2-isomerase, EC 5.3.3.2
   Dimethylallyl diphosphate <=> Isopentenyl diphosphate  (intracellular)

12. GPPSYN-RXN, EC 2.5.1.1, 2.5.1.10, 2.5.1.29
   Dimethylallyl diphosphate + Isopentenyl diphosphate <=> Geranyl diphosphate + diphosphate(3-)  (intracellular)
   Genes: ABSDF0714

13. Geranyl-diphosphate:isopentenyl-diphosphate geranyltrans-transferase, EC 2.5.1.1, 2.5.1.10, 2.5.1.29
   Geranyl diphosphate + Isopentenyl diphosphate <=> diphosphate(3-) + Farnesyl diphosphate  (intracellular)
   Genes: ABSDF0714 or MetaCyc_GCL9_3225_MONOMER

14. (2E,6E)-farnesyl-diphosphate:isopentenyl-diphosphate cistransferase (adding 8 isopentenyl units), EC 2.5.1.31
   Farnesyl diphosphate + 8 Isopentenyl diphosphate <=> 8 diphosphate(3-) + Undecaprenyl diphosphate  (intracellular)
   Genes: ABSDF1682 or MetaCyc_GCL9_3231_MONOMER

15. (2E,6E)-farnesyl-diphosphate:isopentenyl-diphosphate farnesyltranstransferase (adding 5 isopentenyl units), EC 2.5.1.90
   Farnesyl diphosphate + 5 Isopentenyl diphosphate <=> 5 diphosphate(3-) + all-trans-Octaprenyl diphosphate  (intracellular)
   Genes: ABSDF0741 or MetaCyc_GCL9_3226_MONOMER

16. ATP:4-(Cytidine 5'-diphospho)-2-C-methyl-D-erythritol 2-phosphotransferase, EC 2.7.1.148
   H(+) + 4-CDP-2-C-methyl-D-erythritol 2-phosphate + ADP <=> 4-CDP-2-C-methyl-D-erythritol(2-) + ATP  (intracellular)

Subsystem: Terpenoid backbone biosynthesis